# Fatty acid biosynthesis - Staphylococcus aureus subsp. aureus MSSA476 (MSSA)
KEGG pathway sas00061
Organism: Staphylococcus aureus subsp. aureus MSSA476 (MSSA) (Prokaryotes > Bacteria > Bacilli > Staphylococcus)
The steps and any description are KEGG's general ones. This genome's genes are matched to them by orthology.
Class: Metabolism > Lipid metabolism

Fatty acid biosynthesis, elongation (module M00083, complete in this genome):
Step 1: Acetyl-[acyl-carrier protein] + Malonyl-[acyl-carrier protein] => Acetoacetyl-[acp]. Acetyl-[acyl-carrier protein] + Malonyl-[acyl-carrier protein] <=> Acetoacetyl-[acp] + CO2 + Acyl-carrier protein (R04355, EC 2.3.1.179). Catalysed by 3-oxoacyl-[acyl-carrier-protein] synthase II: SAS0854.
Step 2: Acetoacetyl-[acp] <=> (3R)-3-Hydroxybutanoyl-[acyl-carrier protein]. (3R)-3-Hydroxybutanoyl-[acyl-carrier protein] + NADP+ <=> Acetoacetyl-[acp] + NADPH + H+ (R04533, EC 1.1.1.100). Catalysed by 3-oxoacyl-[acyl-carrier protein] reductase: SAS1165, SAS1214.
Step 3: (3R)-3-Hydroxybutanoyl-[acyl-carrier protein] <=> But-2-enoyl-[acyl-carrier protein]. (3R)-3-Hydroxybutanoyl-[acyl-carrier protein] <=> But-2-enoyl-[acyl-carrier protein] + H2O (R04428, EC 4.2.1.59). Catalysed by 3-hydroxyacyl-[acyl-carrier-protein] dehydratase: SAS2002.
Step 4: But-2-enoyl-[acyl-carrier protein] <=> Butyryl-[acp]. Butyryl-[acp] + NAD+ <=> But-2-enoyl-[acyl-carrier protein] + NADH + H+ (R04429, EC 1.3.1.9). Catalysed by enoyl-[acyl-carrier protein] reductase I: SAS0880. Alternatively: Butyryl-[acp] + NADP+ <=> But-2-enoyl-[acyl-carrier protein] + NADPH + H+ (R04430, EC 1.3.1.10). Catalysed by enoyl-[acyl-carrier protein] reductase I: SAS0880.
Step 5: Butyryl-[acp] + Malonyl-[acyl-carrier protein] => 3-Oxohexanoyl-[acp]. Butyryl-[acp] + Malonyl-[acyl-carrier protein] <=> 3-Oxohexanoyl-[acp] + CO2 + Acyl-carrier protein (R04952, EC 2.3.1.179). Catalysed by 3-oxoacyl-[acyl-carrier-protein] synthase II: SAS0854.
Step 6: 3-Oxohexanoyl-[acp] <=> (3R)-3-Hydroxyhexanoyl-[acyl-carrier protein]. (3R)-3-Hydroxyhexanoyl-[acyl-carrier protein] + NADP+ <=> 3-Oxohexanoyl-[acp] + NADPH + H+ (R04953, EC 1.1.1.100). Catalysed by 3-oxoacyl-[acyl-carrier protein] reductase: SAS1165, SAS1214.
Step 7: (3R)-3-Hydroxyhexanoyl-[acyl-carrier protein] <=> trans-Hex-2-enoyl-[acp]. (3R)-3-Hydroxyhexanoyl-[acyl-carrier protein] <=> trans-Hex-2-enoyl-[acp] + H2O (R04954, EC 4.2.1.59). Catalysed by 3-hydroxyacyl-[acyl-carrier-protein] dehydratase: SAS2002.
Step 8: trans-Hex-2-enoyl-[acp] <=> Hexanoyl-[acp]. Hexanoyl-[acp] + NAD+ <=> trans-Hex-2-enoyl-[acp] + NADH + H+ (R04955, EC 1.3.1.9). Catalysed by enoyl-[acyl-carrier protein] reductase I: SAS0880. Alternatively: Hexanoyl-[acp] + NADP+ <=> trans-Hex-2-enoyl-[acp] + NADPH + H+ (R04956, EC 1.3.1.10). Catalysed by enoyl-[acyl-carrier protein] reductase I: SAS0880.
Step 9: Hexanoyl-[acp] + Malonyl-[acyl-carrier protein] => 3-Oxooctanoyl-[acp]. Hexanoyl-[acp] + Malonyl-[acyl-carrier protein] <=> 3-Oxooctanoyl-[acp] + CO2 + Acyl-carrier protein (R04957, EC 2.3.1.179). Catalysed by 3-oxoacyl-[acyl-carrier-protein] synthase II: SAS0854.
Step 10: 3-Oxooctanoyl-[acp] <=> (3R)-3-Hydroxyoctanoyl-[acyl-carrier protein]. (3R)-3-Hydroxyoctanoyl-[acyl-carrier protein] + NADP+ <=> 3-Oxooctanoyl-[acp] + NADPH + H+ (R04536, EC 1.1.1.100). Catalysed by 3-oxoacyl-[acyl-carrier protein] reductase: SAS1165, SAS1214.
Step 11: (3R)-3-Hydroxyoctanoyl-[acyl-carrier protein] <=> trans-Oct-2-enoyl-[acp]. (3R)-3-Hydroxyoctanoyl-[acyl-carrier protein] <=> trans-Oct-2-enoyl-[acp] + H2O (R04537, EC 4.2.1.59). Catalysed by 3-hydroxyacyl-[acyl-carrier-protein] dehydratase: SAS2002.
Step 12: trans-Oct-2-enoyl-[acp] <=> Octanoyl-[acp]. Octanoyl-[acp] + NAD+ <=> trans-Oct-2-enoyl-[acp] + NADH + H+ (R04958, EC 1.3.1.9). Catalysed by enoyl-[acyl-carrier protein] reductase I: SAS0880. Alternatively: Octanoyl-[acp] + NADP+ <=> trans-Oct-2-enoyl-[acp] + NADPH + H+ (R04959, EC 1.3.1.10). Catalysed by enoyl-[acyl-carrier protein] reductase I: SAS0880.
Step 13: Octanoyl-[acp] + Malonyl-[acyl-carrier protein] => 3-Oxodecanoyl-[acp]. Octanoyl-[acp] + Malonyl-[acyl-carrier protein] <=> 3-Oxodecanoyl-[acp] + CO2 + Acyl-carrier protein (R04960, EC 2.3.1.179). Catalysed by 3-oxoacyl-[acyl-carrier-protein] synthase II: SAS0854.
Step 14: 3-Oxodecanoyl-[acp] <=> (3R)-3-Hydroxydecanoyl-[acyl-carrier protein]. (3R)-3-Hydroxydecanoyl-[acyl-carrier protein] + NADP+ <=> 3-Oxodecanoyl-[acp] + NADPH (R04534, EC 1.1.1.100). Catalysed by 3-oxoacyl-[acyl-carrier protein] reductase: SAS1165, SAS1214.
Step 15: (3R)-3-Hydroxydecanoyl-[acyl-carrier protein] <=> trans-Dec-2-enoyl-[acp]. (3R)-3-Hydroxydecanoyl-[acyl-carrier protein] <=> trans-Dec-2-enoyl-[acp] + H2O (R04535, EC 4.2.1.59). Catalysed by 3-hydroxyacyl-[acyl-carrier-protein] dehydratase: SAS2002.
Step 16: trans-Dec-2-enoyl-[acp] <=> Decanoyl-[acp]. Decanoyl-[acp] + NAD+ <=> trans-Dec-2-enoyl-[acp] + NADH + H+ (R04961, EC 1.3.1.9). Catalysed by enoyl-[acyl-carrier protein] reductase I: SAS0880. Alternatively: Decanoyl-[acp] + NADP+ <=> trans-Dec-2-enoyl-[acp] + NADPH + H+ (R04962, EC 1.3.1.10). Catalysed by enoyl-[acyl-carrier protein] reductase I: SAS0880.
Step 17: Decanoyl-[acp] + Malonyl-[acyl-carrier protein] => 3-Oxododecanoyl-[acp]. Decanoyl-[acp] + Malonyl-[acyl-carrier protein] <=> 3-Oxododecanoyl-[acp] + CO2 + Acyl-carrier protein (R04963, EC 2.3.1.179). Catalysed by 3-oxoacyl-[acyl-carrier-protein] synthase II: SAS0854.
Step 18: 3-Oxododecanoyl-[acp] <=> (3R)-3-Hydroxydodecanoyl-[acyl-carrier protein]. (3R)-3-Hydroxydodecanoyl-[acyl-carrier protein] + NADP+ <=> 3-Oxododecanoyl-[acp] + NADPH + H+ (R04964, EC 1.1.1.100). Catalysed by 3-oxoacyl-[acyl-carrier protein] reductase: SAS1165, SAS1214.
Step 19: (3R)-3-Hydroxydodecanoyl-[acyl-carrier protein] <=> trans-Dodec-2-enoyl-[acp]. (3R)-3-Hydroxydodecanoyl-[acyl-carrier protein] <=> trans-Dodec-2-enoyl-[acp] + H2O (R04965, EC 4.2.1.59). Catalysed by 3-hydroxyacyl-[acyl-carrier-protein] dehydratase: SAS2002.
Step 20: trans-Dodec-2-enoyl-[acp] <=> Dodecanoyl-[acyl-carrier protein]. Dodecanoyl-[acyl-carrier protein] + NAD+ <=> trans-Dodec-2-enoyl-[acp] + NADH + H+ (R04724, EC 1.3.1.9). Catalysed by enoyl-[acyl-carrier protein] reductase I: SAS0880. Alternatively: Dodecanoyl-[acyl-carrier protein] + NADP+ <=> trans-Dodec-2-enoyl-[acp] + NADPH + H+ (R04725, EC 1.3.1.10). Catalysed by enoyl-[acyl-carrier protein] reductase I: SAS0880.
Step 21: Dodecanoyl-[acyl-carrier protein] + Malonyl-[acyl-carrier protein] => 3-Oxotetradecanoyl-[acp]. Dodecanoyl-[acyl-carrier protein] + Malonyl-[acyl-carrier protein] <=> 3-Oxotetradecanoyl-[acp] + CO2 + Acyl-carrier protein (R04726, EC 2.3.1.179). Catalysed by 3-oxoacyl-[acyl-carrier-protein] synthase II: SAS0854.
Step 22: 3-Oxotetradecanoyl-[acp] <=> (3R)-3-Hydroxytetradecanoyl-[acyl-carrier protein]. (3R)-3-Hydroxytetradecanoyl-[acyl-carrier protein] + NADP+ <=> 3-Oxotetradecanoyl-[acp] + NADPH + H+ (R04566, EC 1.1.1.100). Catalysed by 3-oxoacyl-[acyl-carrier protein] reductase: SAS1165, SAS1214.
Step 23: (3R)-3-Hydroxytetradecanoyl-[acyl-carrier protein] <=> trans-Tetradec-2-enoyl-[acp]. (3R)-3-Hydroxytetradecanoyl-[acyl-carrier protein] <=> trans-Tetradec-2-enoyl-[acp] + H2O (R04568, EC 4.2.1.59). Catalysed by 3-hydroxyacyl-[acyl-carrier-protein] dehydratase: SAS2002.
Step 24: trans-Tetradec-2-enoyl-[acp] <=> Tetradecanoyl-[acp]. Tetradecanoyl-[acp] + NAD+ <=> trans-Tetradec-2-enoyl-[acp] + NADH + H+ (R04966, EC 1.3.1.9). Catalysed by enoyl-[acyl-carrier protein] reductase I: SAS0880. Alternatively: Tetradecanoyl-[acp] + NADP+ <=> trans-Tetradec-2-enoyl-[acp] + NADPH + H+ (R04967, EC 1.3.1.10). Catalysed by enoyl-[acyl-carrier protein] reductase I: SAS0880.
Step 25: Tetradecanoyl-[acp] + Malonyl-[acyl-carrier protein] => 3-Oxohexadecanoyl-[acp]. Tetradecanoyl-[acp] + Malonyl-[acyl-carrier protein] <=> 3-Oxohexadecanoyl-[acp] + CO2 + Acyl-carrier protein (R04968, EC 2.3.1.179). Catalysed by 3-oxoacyl-[acyl-carrier-protein] synthase II: SAS0854.
Step 26: 3-Oxohexadecanoyl-[acp] <=> (3R)-3-Hydroxypalmitoyl-[acyl-carrier protein]. (3R)-3-Hydroxypalmitoyl-[acyl-carrier protein] + NADP+ <=> 3-Oxohexadecanoyl-[acp] + NADPH + H+ (R04543, EC 1.1.1.100). Catalysed by 3-oxoacyl-[acyl-carrier protein] reductase: SAS1165, SAS1214.
Step 27: (3R)-3-Hydroxypalmitoyl-[acyl-carrier protein] <=> trans-Hexadec-2-enoyl-[acp]. (3R)-3-Hydroxypalmitoyl-[acyl-carrier protein] <=> trans-Hexadec-2-enoyl-[acp] + H2O (R04544, EC 4.2.1.59). Catalysed by 3-hydroxyacyl-[acyl-carrier-protein] dehydratase: SAS2002.
Step 28: trans-Hexadec-2-enoyl-[acp] <=> Hexadecanoyl-[acp]. Hexadecanoyl-[acp] + NAD+ <=> trans-Hexadec-2-enoyl-[acp] + NADH + H+ (R04969, EC 1.3.1.9). Catalysed by enoyl-[acyl-carrier protein] reductase I: SAS0880. Alternatively: Hexadecanoyl-[acp] + NADP+ <=> trans-Hexadec-2-enoyl-[acp] + NADPH + H+ (R04970, EC 1.3.1.10). Catalysed by enoyl-[acyl-carrier protein] reductase I: SAS0880.

Fatty acid biosynthesis, initiation (module M00082, complete in this genome):
Step 1: Acetyl-CoA <=> Malonyl-CoA. ATP + Acetyl-CoA + HCO3- <=> ADP + Orthophosphate + Malonyl-CoA (R00742, EC 6.4.1.2). Catalysed by acetyl-CoA carboxylase, biotin carboxylase subunit: SAS1465, SAS1542; acetyl-CoA carboxylase carboxyl transferase subunit alpha: SAS1627; acetyl-CoA carboxylase carboxyl transferase subunit beta: SAS1628; acetyl-CoA carboxylase biotin carboxyl carrier protein: SAS1466, SAS1543.
Step 2: Malonyl-CoA => Malonyl-[acyl-carrier protein]. Malonyl-CoA + Acyl-carrier protein <=> CoA + Malonyl-[acyl-carrier protein] (R01626, EC 2.3.1.39). Catalysed by [acyl-carrier-protein] S-malonyltransferase: SAS1164.
Step 3: From the substrate of step 1: Acetyl-CoA => Acetyl-[acyl-carrier protein]. Reaction R01624. No gene is listed for this step.
Step 4: Acetyl-[acyl-carrier protein] + Malonyl-[acyl-carrier protein] => Acetoacetyl-[acp]. Reaction R04355 (SAS0854), as in step 1 of module M00083.
- Alternative to steps 3-4: Acetyl-CoA + Malonyl-[acyl-carrier protein] => Acetoacetyl-[acp]. Acetyl-CoA + Malonyl-[acyl-carrier protein] <=> Acetoacetyl-[acp] + CoA + CO2 (R10707, EC 2.3.1.180). Catalysed by 3-oxoacyl-[acyl-carrier-protein] synthase III: SAS0853.

Further reactions:
- Hexadecanoic acid => Palmitoyl-CoA. ATP + Hexadecanoic acid + CoA <=> AMP + Palmitoyl-CoA + Diphosphate (R01280, EC 6.2.1.3). Catalysed by long-chain-fatty-acid---CoA ligase: SAS0210.
- Acyl-[acyl-carrier protein] + Malonyl-[acyl-carrier protein] => 3-Oxoacyl-[acyl-carrier protein]. Acyl-[acyl-carrier protein] + Malonyl-[acyl-carrier protein] <=> 3-Oxoacyl-[acyl-carrier protein] + CO2 + Acyl-carrier protein (R02768, EC 2.3.1.179). Catalysed by 3-oxoacyl-[acyl-carrier-protein] synthase II: SAS0854.
- 3-Oxoacyl-[acyl-carrier protein] <=> (3R)-3-Hydroxyacyl-[acyl-carrier protein]. (3R)-3-Hydroxyacyl-[acyl-carrier protein] + NADP+ <=> 3-Oxoacyl-[acyl-carrier protein] + NADPH + H+ (R02767, EC 1.1.1.100). Catalysed by 3-oxoacyl-[acyl-carrier protein] reductase: SAS1165, SAS1214.
- (3R)-3-Hydroxyacyl-[acyl-carrier protein] <=> trans-2,3-Dehydroacyl-[acyl-carrier protein]. (3R)-3-Hydroxyacyl-[acyl-carrier protein] <=> trans-2,3-Dehydroacyl-[acyl-carrier protein] + H2O (R10208, EC 4.2.1.59). Catalysed by 3-hydroxyacyl-[acyl-carrier-protein] dehydratase: SAS2002.
- trans-2,3-Dehydroacyl-[acyl-carrier protein] <=> Acyl-[acyl-carrier protein]. Acyl-[acyl-carrier protein] + NAD+ <=> trans-2,3-Dehydroacyl-[acyl-carrier protein] + NADH + H+ (R01403, EC 1.3.1.9). Catalysed by enoyl-[acyl-carrier protein] reductase I: SAS0880.
- trans-2,3-Dehydroacyl-[acyl-carrier protein] <=> Acyl-[acyl-carrier protein]. Acyl-[acyl-carrier protein] + NADP+ <=> trans-2,3-Dehydroacyl-[acyl-carrier protein] + NADPH + H+ (R01404, EC 1.3.1.10). Catalysed by enoyl-[acyl-carrier protein] reductase I: SAS0880.
- Hexadecanoyl-[acp] + Malonyl-[acyl-carrier protein] => 3-Oxostearoyl-[acp]. Hexadecanoyl-[acp] + Malonyl-[acyl-carrier protein] <=> 3-Oxostearoyl-[acp] + Acyl-carrier protein + CO2 (R07762, EC 2.3.1.179). Catalysed by 3-oxoacyl-[acyl-carrier-protein] synthase II: SAS0854.
- 3-Oxostearoyl-[acp] <=> (3R)-3-Hydroxyoctadecanoyl-[acyl-carrier protein]. 3-Oxostearoyl-[acp] + NADPH + H+ <=> (3R)-3-Hydroxyoctadecanoyl-[acyl-carrier protein] + NADP+ (R07763, EC 1.1.1.100). Catalysed by 3-oxoacyl-[acyl-carrier protein] reductase: SAS1165, SAS1214.
- (3R)-3-Hydroxyoctadecanoyl-[acyl-carrier protein] <=> (2E)-Octadecenoyl-[acp]. (3R)-3-Hydroxyoctadecanoyl-[acyl-carrier protein] <=> (2E)-Octadecenoyl-[acp] + H2O (R07764, EC 2.3.1.-, 4.2.1.-). Catalysed by 3-hydroxyacyl-[acyl-carrier-protein] dehydratase: SAS2002.
- (2E)-Octadecenoyl-[acp] <=> Octadecanoyl-[acyl-carrier protein]. (2E)-Octadecenoyl-[acp] + NADH + H+ <=> Octadecanoyl-[acyl-carrier protein] + NAD+ (R07765, EC 1.3.1.9). Catalysed by enoyl-[acyl-carrier protein] reductase I: SAS0880.
- Long-chain fatty acid => Long-chain acyl-CoA. ATP + Long-chain fatty acid + CoA <=> AMP + Diphosphate + Long-chain acyl-CoA (R00390, EC 6.2.1.3). Catalysed by long-chain-fatty-acid---CoA ligase: SAS0210.

Other genes on the map:
- SAS1166: acyl carrier protein [K02078]

Modules complete in this genome:
- beta-Oxidation, acyl-CoA synthesis (M00086)
- Fatty acid biosynthesis, initiation (M00082)
- Fatty acid biosynthesis, elongation (M00083)
